# Cardiolipin Biosynthesis CL(15:0/i-17:0/20:0/25:0) (SMP0223206)

Organism: Homo sapiens
Category: Metabolite Pathway / Metabolic

## Summary
Cardiolipin (CL) is an important component of the inner mitochondrial membrane where it constitutes about 20% of the total lipid composition. It is essential for the optimal function of numerous enzymes that are involved in mitochondrial energy metabolism (Wikipedia). Cardiolipin biosynthesis occurs mainly in the mitochondria, but there also exists an alternative synthesis route for CDP-diacylglycerol that takes place in the endoplasmic reticulum. This second route may supplement this pathway. All membrane-localized enzymes are coloured dark green in the image. First, dihydroxyacetone phosphate (or glycerone phosphate) from glycolysis is used by the cytosolic enzyme glycerol-3-phosphate dehydrogenase [NAD(+)] to synthesize sn-glycerol 3-phosphate. Second, the mitochondrial outer membrane enzyme glycerol-3-phosphate acyltransferase esterifies an acyl-group to the sn-1 position of sn-glycerol 3-phosphate to form 1-acyl-sn-glycerol 3-phosphate (lysophosphatidic acid or LPA). Third, the enzyme 1-acyl-sn-glycerol-3-phosphate acyltransferase converts LPA into phosphatidic acid (PA or 1,2-diacyl-sn-glycerol 3-phosphate) by esterifying an acyl-group to the sn-2 position of the glycerol backbone. PA is then transferred to the inner mitochondrial membrane to continue cardiolipin synthesis. Fourth, magnesium-dependent phosphatidate cytidylyltransferase catalyzes the conversion of PA into CDP-diacylglycerol. Fifth, CDP-diacylglycerol--glycerol-3-phosphate 3-phosphatidyltransferase synthesizes phosphatidylglycerophosphate (PGP). Sixth, phosphatidylglycerophosphatase and protein-tyrosine phosphatase dephosphorylates PGP to form phosphatidylglycerol (PG). Last, cardiolipin synthase catalyzes the synthesis of cardiolipin by transferring a phosphatidyl group from a second CDP-diacylglycerol to PG. It requires a divalent metal cation cofactor.

## Reactions among these elements
1. Dihydroxyacetone phosphate + NADH => Glycerol 3-phosphate + NAD; enzyme: Glycerol-3-phosphate dehydrogenase [NAD(+)], cytoplasmic (GPD1)
2. CDP-DG(15:0/15:0) + Glycerol 3-phosphate => PGP(15:0/15:0) + Cytidine monophosphate; enzyme: CDP-diacylglycerol--glycerol-3-phosphate 3-phosphatidyltransferase, mitochondrial

## Proteins
Glycerol-3-phosphate dehydrogenase [NAD(+)], cytoplasmic (GPD1, P21695); 1-Acyl-sn-glycerol-3-phosphate acyltransferase epsilon (AGPAT5, Q9NUQ2); Phosphatidate cytidylyltransferase 2 (CDS2, O95674); CDP-diacylglycerol--glycerol-3-phosphate 3-phosphatidyltransferase, mitochondrial (PGS1, Q32NB8); Phosphatidylglycerophosphatase and protein-tyrosine phosphatase 1 (PTPMT1, Q8WUK0); Cardiolipin synthase (CRLS1, Q9UJA2); Glycerol-3-phosphate acyltransferase

## Genes in the diagram
GPAM

## Metabolites
CDP-DG(15:0/15:0); Coenzyme A; Cytidine monophosphate; Cytidine triphosphate; Dihydroxyacetone phosphate; Glycerol 3-phosphate; Hydrogen Ion; LysoPA(15:0/0:0); NAD; NADH; Oleoyl-CoA; PA(15:0/15:0); PG(16:0/16:0); PGP(15:0/15:0); Phosphate; Pyrophosphate; Tetradecanoyl-CoA ; Water

## References
PMID 16678169, PMID 21173190, PMID 22409430, PMID 18238778, PMID 16460752, PMID 24549054, PMID 7772607, PMID 14702039, PMID 17974005